P3_C5 (Mvgnu/glyclact): Membrane Lipid Metabolism
Organism: an organism or community that the file does not name
11 reactions and 10 genes.
The model file names no subsystems; reactions are grouped by the subsystem or pathway that their identifiers have in BiGG, VMH, KEGG or MetaCyc, so a group may be only a fragment of its pathway.

1. Acetyl-CoA C-acetyltransferase, EC 2.3.1.9
   2 Acetyl-CoA <-> Acetoacetyl-CoA + CoA  (cytosol)
   Genes: BDJHCADA_02950
   Rhea 21036, 21037; KEGG R00238; MetaNetX MNXR95194

2. 3-hydroxyacyl-CoA dehydrogenase (acetoacetyl-CoA), EC 1.1.1.35
   Acetoacetyl-CoA + H+ + NADH <-> (S)-3-Hydroxybutanoyl-CoA + NAD+  (cytosol)
   Rhea 30799, 30800; KEGG R01975; MetaNetX MNXR100541

3. 3-hydroxyacyl-CoA dehydrogenase (acetoacetyl-CoA), EC 1.1.1.35
   (S)-3-Hydroxybutanoyl-CoA + NAD+ -> Acetoacetyl-CoA + H+ + NADH  (cytosol)
   Genes: BDJHCADA_01890
   Rhea 30799, 30800; KEGG R01975; MetaNetX MNXR100541

4. Acetyl-CoA C-acyltransferase (decanoyl-CoA) (r), EC 2.3.1.9
   Acetyl-CoA + Decanoyl-CoA (n-C10:0CoA) <-> 3-Oxododecanoyl-CoA + CoA  (cytosol)
   Genes: BDJHCADA_02950
   MetaNetX MNXR95199

5. Acetyl-CoA carboxylase, EC 6.4.1.2
   Acetyl-CoA + ATP + Bicarbonate -> ADP + H+ + Malonyl CoA + Phosphate  (cytosol)
   Genes: BDJHCADA_03151 or BDJHCADA_03152 or (BDJHCADA_02112 and BDJHCADA_03151 and BDJHCADA_03152) or (BDJHCADA_01902 and BDJHCADA_02112 and BDJHCADA_02113 and BDJHCADA_03151 and BDJHCADA_03152)
   Rhea 11308, 11309; KEGG R00742; MetaNetX MNXR95219

6. Malonyl-CoA-ACP transacylase, EC 2.3.1.-, 2.3.1.0, 2.3.1.39, 2.3.1.85, 2.3.1.86
   Acyl carrier protein + Malonyl CoA <-> CoA + Malonyl-[acyl-carrier protein]  (cytosol)
   Genes: BDJHCADA_02621
   KEGG R01626; MetaNetX MNXR101421

7. Acyl-CoA dehydrogenase (octanoyl-CoA), EC 1.3.3.6, 1.3.8.7, 1.3.8.8, 1.3.99.-, 1.3.99.3
   FAD + Octanoyl-CoA (n-C8:0CoA) <-> FADH2 + Trans-Oct-2-enoyl-CoA  (cytosol)
   Rhea 30943, 30944; KEGG R03777; MetaNetX MNXR95304

8. Acyl-CoA dehydrogenase (tetradecanoyl-CoA), EC 1.3.3.6, 1.3.8.7, 1.3.8.8, 1.3.8.9, 1.3.99.-, 1.3.99.3
   FAD + Tetradecanoyl-CoA (n-C14:0CoA) <-> FADH2 + Trans-Tetradec-2-enoyl-CoA  (cytosol)
   Rhea 28358, 28359; KEGG R03990; MetaNetX MNXR95300

9. 3-cis-2-trans-enoyl-CoA isomerase, EC 5.3.3.8
   Tetradecenoyl-CoA (n-C14:1CoA) <-> Trans-Tetradec-2-enoyl-CoA  (cytosol)
   MetaNetX MNXR96940

10. Acyl-CoA dehydrogenase (butanoyl-CoA), EC 1.3.3.6, 1.3.8.1, 1.3.8.7, 1.3.99.-, 1.3.99.3
   Butanoyl-CoA + FAD -> Crotonoyl-CoA + FADH2  (cytosol)
   Rhea 24004, 24005; KEGG R01175; MetaNetX MNXR95302

11. Acyl-CoA dehydrogenase (butanoyl-CoA)
   Crotonoyl-CoA + FADH2 -> Butanoyl-CoA + FAD  (cytosol)
   Genes: BDJHCADA_02266 or BDJHCADA_02267